Galactose metabolism - Brevundimonas sp. DS20
KEGG pathway brd00052
Organism: Brevundimonas sp. DS20 (Prokaryotes > Bacteria > Alphaproteobacteria > Brevundimonas)
The steps and any description are KEGG's general ones. This genome's genes are matched to them by orthology.
Class: Metabolism > Carbohydrate metabolism

## Reactions
  alpha-D-Glucose <=> alpha-D-Glucose 6-phosphate. ATP + alpha-D-Glucose <=> ADP + alpha-D-Glucose 6-phosphate (R01786, EC 2.7.1.2). Catalysed by glucokinase: JL11_00680.
  Sucrose => D-Glucose + D-Fructose. Sucrose + H2O <=> D-Fructose + D-Glucose (R00801, EC 3.2.1.20). Catalysed by alpha-glucosidase: JL11_06425, JL11_06435.
  D-Glucose 1-phosphate <=> UDP-glucose. UTP + D-Glucose 1-phosphate <=> Diphosphate + UDP-glucose (R00289, EC 2.7.7.9). Catalysed by UTP--glucose-1-phosphate uridylyltransferase: JL11_00980.
  D-Glucose 1-phosphate <=> alpha-D-Glucose 6-phosphate (R00959, EC 5.4.2.2). Catalysed by phosphoglucomutase: JL11_16480; phosphomannomutase / phosphoglucomutase: JL11_04360.
